tRNA charging in an organism or community that the file does not name
Subsystem of ModelinRefCondition_gtp_c (bgoli/cbmpy-dev), a genome-scale metabolic model of an organism or community that the file does not name. It holds 19 reactions.
The model file names no subsystems; reactions are grouped by the subsystem or pathway that their identifiers have in BiGG, VMH, KEGG or MetaCyc, so a group may be only a fragment of its pathway.

1. Seryl-tRNA synthetase, EC 6.1.1.11
   ATP + L-Serine + tRNA(Ser) -> Diphosphate + AMP + L-Seryl-tRNA(Ser)  (cytosol)

2. Threonyl-tRNA synthetase, EC 6.1.1.3
   ATP + L-Threonine + tRNA(Thr) -> Diphosphate + AMP + L-Threonyl-tRNA(Thr)  (cytosol)

3. Prolyl-tRNA synthetase, EC 6.1.1.15
   ATP + L-Proline + tRNA(Pro) -> Diphosphate + AMP + L-Prolyl-tRNA(Pro)  (cytosol)

4. Tryptophanyl-tRNA synthetase, EC 6.1.1.2
   ATP + L-Tryptophan + tRNA(Trp) -> Diphosphate + AMP + L-Tryptophanyl-tRNA(Trp)  (cytosol)

5. Aspartyl-tRNA synthetase, EC 6.1.1.12, 6.1.1.23
   ATP + L-Aspartate + tRNA(Asp) -> Diphosphate + AMP + L-Aspartyl-tRNA(Asp)  (cytosol)

6. Alanyl-tRNA synthetase, EC 6.1.1.7
   ATP + L-Alanine + tRNA(Ala) -> Diphosphate + AMP + L-Alanyl-tRNA(Ala)  (cytosol)

7. Asparaginyl-tRNA synthetase, EC 6.1.1.22
   ATP + L-Asparagine + tRNA(Asn) -> Diphosphate + AMP + L-Asparaginyl-tRNA(Asn)  (cytosol)

8. Arginyl-tRNA synthetase, EC 6.1.1.19
   ATP + L-Arginine + tRNA(Arg) -> Diphosphate + AMP + L-Arginyl-tRNA(Arg)  (cytosol)

9. Lysyl-tRNA synthetase, EC 6.1.1.6
   ATP + L-Lysine + tRNA(Lys) -> Diphosphate + AMP + L-Lysine-tRNA (Lys)  (cytosol)

10. Isoleucyl-tRNA synthetase, EC 6.1.1.5
   ATP + L-Isoleucine + tRNA(Ile) -> Diphosphate + AMP + L-Isoleucyl-tRNA(Ile)  (cytosol)

11. Leucyl-tRNA synthetase, EC 6.1.1.4
   ATP + L-Leucine + tRNA(Leu) -> Diphosphate + AMP + L-Leucyl-tRNA(Leu)  (cytosol)

12. Glycyl-tRNA synthetase, EC 6.1.1.14
   ATP + Glycine + tRNA(Gly) -> Diphosphate + AMP + Glycyl-tRNA(Gly)  (cytosol)

13. Histidyl-tRNA synthetase, EC 6.1.1.21
   ATP + L-Histidine + tRNA(His) -> Diphosphate + AMP + L-Histidyl-tRNA(His)  (cytosol)

14. Cysteinyl-tRNA synthetase, EC 6.1.1.15, 6.1.1.16
   ATP + L-Cysteine + tRNA(Cys) -> Diphosphate + AMP + L-Cysteinyl-tRNA(Cys)  (cytosol)

15. Methionyl-tRNA synthetase, EC 6.1.1.10
   ATP + L-Methionine + tRNA(Met) -> Diphosphate + AMP + L-Methionyl-tRNA (Met)  (cytosol)

16. Methionyl-tRNA formyltransferase, EC 2.1.2.9
   10-Formyltetrahydrofolate + L-Methionyl-tRNA (Met) -> H+ + 5,6,7,8-Tetrahydrofolate + N-Formylmethionyl-tRNA  (cytosol)

17. tyrosyl-tRNA synthetase, EC 6.1.1.1
   ATP + L-Tyrosine + tRNA(Tyr) -> Diphosphate + AMP + L-Tyrosyl-tRNA(Tyr)  (cytosol)

18. Valyl-tRNA synthetase, EC 6.1.1.9
   ATP + L-Valine + tRNA(Val) -> Diphosphate + AMP + L-Valyl-tRNA(Val)  (cytosol)

19. Phenylalanyl-tRNA synthetase, EC 6.1.1.20
   ATP + L-Phenylalanine + tRNA(Phe) <-> Diphosphate + AMP + L-Phenylalanyl-tRNA(Phe)  (cytosol)